D-Arginine and D-ornithine metabolism in Numidum massiliense
Subsystem of 1522315.4 (emmamglass/ProbioticsAndWomensHealth), a genome-scale metabolic model of Numidum massiliense. It holds 5 reactions and 4 genes.
The model file names no subsystems; reactions are grouped by the subsystem or pathway that their identifiers have in BiGG, VMH, KEGG or MetaCyc, so a group may be only a fragment of its pathway.
The model names genes by KEGG entries, such as amih:CO731_05019. These are probably homologs, not this organism's own genes.

1. Ornithine Racemase, EC 5.1.1.10, 5.1.1.12, 5.1.1.9
   Ornithine <=> D-Ornithine  (cytosol)
   Genes: amih:CO731_05019

2. D-Ornithine:2-oxoglutarate aminotransferase, EC 2.6.1.21
   D-Ornithine + 2-Oxo acid <=> 2-Oxo-5-aminovalerate + D-Amino acid  (cytosol)
   Genes: ntr:B0W44_13200

3. D-Arginine:2-oxoglutarate aminotransferase, EC 2.6.1.21
   D-Arginine + 2-Oxo acid <=> 2-Oxo-5-guanidinopentanoate + D-Amino acid  (cytosol)
   Genes: ntr:B0W44_13200

4. D-Threo-2,4-Diaminopentanoate:Nadp+ Oxidoreductase(Deaminating), EC 1.4.1.12
   2,4-Diaminopentanoate + H2O + NADP <=> 2-Amino-4-oxopentanoate + NADPH + NH3 + H+  (cytosol)
   Genes: ntr:B0W44_08540 or tep:TepRe1_0280

5. D-threo-2,4-diaminopentanoate:NAD+ oxidoreductase (deaminating), EC 1.4.1.12
   H2O + NAD + 2,4-Diaminopentanoate <=> NADH + NH3 + H+ + 2-Amino-4-oxopentanoate  (cytosol)
   Genes: ntr:B0W44_08540 or tep:TepRe1_0280